SRR9222184.asm1 (Gibbons-Lab/2021_microbiome_course_data): Nitrogen metabolism
Organism: an organism or community that the file does not name
14 reactions and 8 genes.
The model file names no subsystems; reactions are grouped by the subsystem or pathway that their identifiers have in BiGG, VMH, KEGG or MetaCyc, so a group may be only a fragment of its pathway.

- Allantoin + H2O -> Allantoate + H+ in the cytosol. Allantoinase (EC 3.5.2.5), encoded by k79_50_57.
- 2-Oxoglutarate + 2 Reduced ferredoxin + L-Glutamine + 2 H+ -> 2 Oxidized ferredoxin + 2 L-Glutamate in the cytosol. L-glutamate ferredoxin oxidoreductase (EC 1.4.7.1), encoded by k79_119_27.
- CO2 + H2O <-> Carbonic acid in the cytosol. Carboxylic acid dissociation, encoded by k79_29_33.
- H+ + NADH + 2 Nitric oxide -> H2O + Nitrous oxide + NAD+ in the cytosol. NADH:flavorubredoxin oxidoreductase (EC 1.7.1.14), encoded by k79_50_47 or k79_90_1.
- H+ + Nitrous oxide + NADH -> H2O + Nitrogen + NAD+ in the cytosol. Nitrous oxide reductase (nadh) (EC 1.7.99.6), encoded by k79_55_31.
- NADH + 2 Nitric oxide + 2 O2 -> H+ + NAD+ + 2 Nitrate in the cytosol. Nitric oxide dioxygenase (EC 1.14.12.17), encoded by k79_111_19.
- 2 Reduced ferredoxin + 2 H+ + Nitrate -> 2 Oxidized ferredoxin + H2O + Nitrite in the cytosol. Ferredoxin-nitrate reductase (EC 1.7.7.2), encoded by k79_126_86.
- 5 H+ + 3 NADPH + Nitrite -> 2 H2O + 3 NADP+ + Ammonium in the cytosol. Nitrite Reductase (NADPH) (EC 1.7.1.4), encoded by k79_50_47.
- 4 H+ + 3 NADH + Nitrite -> H2O + 3 NAD+ + Ammonium hydroxide in the cytosol. Nitrite reductase (NADH), encoded by k79_50_47.
- 4 H+ + 3 NADPH + Nitrite -> H2O + 3 NADP+ + Ammonium hydroxide in the cytosol. Nitrite reductase (NADPH) (EC 1.7.1.4), encoded by k79_50_47.
- H+ + NADH + Nitrate -> H2O + NAD+ + Nitrite in the cytosol. Nitrate reductase (NADH) (EC 1.7.1.1, 1.7.1.2), encoded by k79_126_86.
- NADPH + 2 Nitric oxide + 2 O2 -> H+ + NADP+ + 2 Nitrate in the cytosol. Nitric oxide dioxygenase (EC 1.14.12.17), encoded by k79_111_19.
- 2 H+ [periplasm] + Nitrite [periplasm] + 3 Ubiquinol-8 [cytosol] -> 2 H2O [periplasm] + Ammonium [periplasm] + 3 Ubiquinone-8 [cytosol]. Nitrite Reductase (Ubiquinole-8, periplasm), no gene assigned.
- H2O + 2 H+ + (-)-Ureidoglycolate -> CO2 + Glyoxylate + 2 Ammonium in the cytosol. Ureidoglycolate hydrolase (EC 3.5.1.116, 3.5.3.19), no gene assigned.